One subsystem of AGORA2 Bacteroides vulgatus ERR2221206, a genome-scale metabolic model of Bacteroides vulgatus ERR2221206, version 2.01: 4 reactions.

- L-Glutamate 1-semialdehyde <-> 5-Amino-4-oxopentanoate in the cytosol. glutamate-1-semialdehyde aminotransferase (EC 5.4.3.8), no gene assigned.
- 2 5-Amino-4-oxopentanoate -> 2 H2O + H+ + Porphobilinogen in the cytosol. Porphobilinogen Synthase (EC 4.2.1.24), no gene assigned.
- H2O + 4 Porphobilinogen -> Hydroxymethylbilane + 4 Ammonium in the cytosol. Hydroxymethylbilane Synthase (EC 2.5.1.61, 4.3.1.8), no gene assigned.
- Hydroxymethylbilane -> H2O + Uroporphyrinogen III in the cytosol. Uroporphyrinogen-Iii Synthase (EC 4.2.1.75), no gene assigned.

Subsystem: Heme synthesis